Path2Models BMID000000142619: Tropane, piperidine and pyridine alkaloid biosynthesis
Organism: Mycobacterium smegmatis JS623
5 reactions and 7 genes.
The model assigns no subsystems; reactions are grouped by the KEGG pathway of their KEGG reaction, so a group may be only a fragment of its pathway. Arrows are two-way because the pipeline did not curate directions.

1. L-Phenylalanine:2-oxoglutarate aminotransferase (MNXR32168_i), EC 2.6.1.1, 2.6.1.24, 2.6.1.42, 2.6.1.5, 2.6.1.57, 2.6.1.58, 2.6.1.60, 2.6.1.7, 2.6.1.9
   2-oxoglutarate + L-phenylalanine ⇌ keto-phenylpyruvate + L-glutamate  (intracellular)
   Genes: Mycsm_01057 or Mycsm_02969 or Mycsm_06157
   KEGG R00694

2. L-phenylalanine:pyruvate aminotransferase (MNXR8072_i), EC 2.6.1.58
   pyruvate + L-phenylalanine ⇌ keto-phenylpyruvate + L-alanine zwitterion  (intracellular)
   Genes: Mycsm_01057 or Mycsm_02969 or Mycsm_06157
   KEGG R00692

3. L-Lysine:NAD+ 6-oxidoreductase (deaminating) (MNXR7284_i), EC 1.4.1.18
   H2O + L-lysinium(1+) + NAD(+) ⇌ H(+) + NADH(2-) + NH4(+) + allysine zwitterion  (intracellular)
   Genes: Mycsm_01310
   KEGG R00446

4. primary-amine oxidase (MNXR3833_i), EC 1.4.3.21, 1.4.3.6
   H(+) + NH4(+) + 1-methylpyrrolinium + hydrogen peroxide ⇌ H(+) + N-methylputrescinium(2+) + dioxygen  (intracellular)
   Genes: Mycsm_02367 or Mycsm_03689 or Mycsm_05412
   KEGG R04027

5. primary-amine oxidase (MNXR16856_i), EC 1.4.3.21
   H(+) + H2O + dioxygen + cadaverine ⇌ H(+) + NH4(+) + hydrogen peroxide + 5-aminopentanal  (intracellular)
   Genes: Mycsm_02367 or Mycsm_03689 or Mycsm_05412
   KEGG R06740